One subsystem of AGORA2 Acinetobacter baumannii MDR ZJ06, a genome-scale metabolic model of Acinetobacter baumannii MDR ZJ06, version 2.01: 172 reactions and 23 genes (part 1 of 2).

1. 14-methyl-hexa-decanoyl-ACP[acyl-carrier-protein] transferase, EC 2.3.1.180
   14-methyl-hexa-decanoyl-ACP + CoA ⇌ acyl carrier protein + fa12coa,Anteiso-C17:0 CoA Anteisoheptadecanoyl-CoA  (cytosol)
   Genes: ABZJ_RS04185 or ABZJ_RS08050
   MetaNetX MNXR53361

2. 2-methylbutanoyl-CoA[acyl-carrier-protein] transferase, EC 2.3.1.180
   2-methylbutanoyl-CoA(4-) + acyl carrier protein ⇌ 2-methylbutanoyl-ACP,2-methylbutyryl-ACP + CoA  (cytosol)
   Genes: ABZJ_RS08050 or ABZJ_RS04185
   MetaNetX MNXR53357

3. 12-methyl-tetra-decanoyl-ACP[acyl-carrier-protein] transferase, EC 2.3.1.180
   12-methyl-tetra-decanoyl-ACP + CoA ⇌ acyl carrier protein + fa4coa,Anteiso-C15:0 CoA Anteisopentadecanoyl-CoA  (cytosol)
   Genes: ABZJ_RS08050 or ABZJ_RS04185
   MetaNetX MNXR53360

4. 2-methylpropionyl-CoA[acyl-carrier-protein] transferase, EC 2.3.1.180
   acyl carrier protein + isobutyryl-CoA(4-) ⇌ 2-methylpropionyl-ACP,isobutyryl-ACP + CoA  (cytosol)
   Genes: ABZJ_RS08050 or ABZJ_RS04185
   MetaNetX MNXR53359

5. 14-methyl-pentadecanoyl-ACP[acyl-carrier-protein] transferase, EC 2.3.1.180
   14-methyl-pentadecanoyl-ACP + CoA ⇌ acyl carrier protein + fa6coa,Iso-C16:0 CoA Isohexadecanoyl-CoA  (cytosol)
   Genes: ABZJ_RS04185 or ABZJ_RS08050
   MetaNetX MNXR53365

6. 15-methyl-hexa-decanoyl-ACP[acyl-carrier-protein] transferase, EC 2.3.1.180
   15-methyl-hexa-decanoyl-ACP + CoA ⇌ acyl carrier protein + fa11coa, Iso-C17:0 CoA Isoheptadecanoyl-CoA  (cytosol)
   Genes: ABZJ_RS08050 or ABZJ_RS04185
   MetaNetX MNXR53363

7. 13-methyl-tetra-decanoyl-ACP[acyl-carrier-protein] transferase, EC 2.3.1.180
   13-methyl-tetra-decanoyl-ACP + CoA ⇌ acyl carrier protein + fa3coa,Iso-C15:0 CoA Isopentadecanoyl-CoA  (cytosol)
   Genes: ABZJ_RS08050 or ABZJ_RS04185
   MetaNetX MNXR53362

8. 12-methyl-tridecanoyl-ACP[acyl-carrier-protein] transferase, EC 2.3.1.180
   12-methyl-tridecanoyl-ACP + CoA ⇌ acyl carrier protein + fa1coa,Iso-C14:0 CoA Isotetradecanoyl-CoA  (cytosol)
   Genes: ABZJ_RS08050 or ABZJ_RS04185
   MetaNetX MNXR53364

9. 3-methylbutanoyl-CoA[acyl-carrier-protein] transferase, EC 2.3.1.180
   acyl carrier protein + Isovaleryl-CoA ⇌ 3-methylbutanoyl-ACP,isovaleryl-ACP + CoA  (cytosol)
   Genes: ABZJ_RS08050 or ABZJ_RS04185
   MetaNetX MNXR53358

10. hexadecanoyl-ACP[acyl-carrier-protein] transferase, EC 2.3.1.180
   CoA + Palmitoyl-ACP (n-C16:0ACP) ⇌ acyl carrier protein + Palmitoyl-CoA (n-C16:0CoA)  (cytosol)
   Genes: ABZJ_RS04185 or ABZJ_RS08050
   MetaNetX MNXR78083

11. stearyl-ACP[acyl-carrier-protein] transferase, EC 2.3.1.180
   CoA + Octadecanoyl-ACP (n-C18:0ACP) ⇌ acyl carrier protein + Stearoyl-CoA (n-C18:0CoA)  (cytosol)
   Genes: ABZJ_RS04185 or ABZJ_RS08050
   MetaNetX MNXR53368

12. tetradecanoyl-ACP[acyl-carrier-protein] transferase, EC 2.3.1.180
   CoA + Myristoyl-ACP (n-C14:0ACP) ⇌ acyl carrier protein + Tetradecanoyl-CoA (n-C14:0CoA)  (cytosol)
   Genes: ABZJ_RS04185 or ABZJ_RS08050
   MetaNetX MNXR53366

13. myristoyl-1-acylglycerol-3-phosphate O-acyltransferase, EC 2.3.1.51
   1-tetradecanoyl-sn-glycerol 3-phosphate + Tetradecanoyl-CoA (n-C14:0CoA) → CoA + 1,2-ditetradecanoyl-sn-glycerol 3-phosphate  (cytosol)
   Genes: ABZJ_RS15685 or ABZJ_RS16665
   MetaNetX MNXR94333

14. CDP-diacylglycerol synthetase (n-C14:0), EC 2.7.7.41
   CTP + H+ + 1,2-ditetradecanoyl-sn-glycerol 3-phosphate → CDP-1,2-ditetradecanoylglycerol + Diphosphate  (cytosol)
   Genes: ABZJ_RS11220
   MetaNetX MNXR82152

15. Phosphatidylglycerol synthase (n-C14:0), EC 2.7.8.5
   CDP-1,2-ditetradecanoylglycerol + Glycerol 3-phosphate → CMP + H+ + Phosphatidylglycerophosphate (ditetradecanoyl, n-C14:0)  (cytosol)
   Genes: ABZJ_RS01865
   MetaNetX MNXR69693

16. phosphatidylglycerol phosphate phosphatase (n-C14:0), EC 3.1.3.27
   H2O + Phosphatidylglycerophosphate (ditetradecanoyl, n-C14:0) → Phosphatidylglycerol (ditetradecanoyl, n-C14:0) + phosphate  (cytosol)
   Genes: ABZJ_RS18710
   MetaNetX MNXR94243

17. myristoyl-cardiolipin synthase, EC 2.7.8.-
   2 Phosphatidylglycerol (ditetradecanoyl, n-C14:0) ⇌ cardiolipin (tetratetradecanoyl, n-C14:0) + Glycerol  (cytosol)
   Genes: ABZJ_RS09750 or ABZJ_RS16660
   MetaNetX MNXR94338

18. palmitoyl-cardiolipin synthase, EC 2.7.8.-
   2 Phosphatidylglycerol (dihexadecanoyl, n-C16:0) ⇌ cardiolipin (tetrahexadecanoyl, n-C16:0) + Glycerol  (cytosol)
   Genes: ABZJ_RS09750 or ABZJ_RS16660
   MetaNetX MNXR80553

19. stearoyl-cardiolipin synthase, EC 2.7.8.-
   2 Phosphatidylglycerol (dioctadecanoyl, n-C18:0) ⇌ cardiolipin (tetraoctadecanoyl, n-C18:0) + Glycerol  (cytosol)
   Genes: ABZJ_RS16660 or ABZJ_RS09750
   MetaNetX MNXR80555

20. anteisopentadecanoyl-cardiolipin synthase, EC 2.7.8.-
   2 Phosphatidylglycerol (12-methyl-tetradecanoyl, anteiso-C15) ⇌ cardiolipin (12-methyl-tetradecanoyl, anteiso-C15) + Glycerol  (cytosol)
   Genes: ABZJ_RS09750 or ABZJ_RS16660
   MetaNetX MNXR80560

21. anteisoheptadecanoyl-cardiolipin synthase, EC 2.7.8.-
   2 Phosphatidylglycerol (14-methyl-hexadecanoyl, anteiso-C17) ⇌ cardiolipin (14-methyl-hexadecanoyl, anteiso-C17) + Glycerol  (cytosol)
   Genes: ABZJ_RS09750 or ABZJ_RS16660
   MetaNetX MNXR80557

22. isotetradecanoyl-cardiolipin synthase, EC 2.7.8.-
   2 Phosphatidylglycerol (12-methyltridecanoyl, iso-C14) ⇌ cardiolipin (12-methyl-tridecanoyl, iso-C14) + Glycerol  (cytosol)
   Genes: ABZJ_RS09750 or ABZJ_RS16660
   MetaNetX MNXR80558

23. isopentadecanoyl-cardiolipin synthase, EC 2.7.8.-
   2 Phosphatidylglycerol (13-methyltetradecanoyl, iso-C15) ⇌ cardiolipin (13-methyl-tetradecanoyl, iso-C15) + Glycerol  (cytosol)
   Genes: ABZJ_RS16660 or ABZJ_RS09750
   MetaNetX MNXR80559

24. isohexadecanoyl-cardiolipin synthase, EC 2.7.8.-
   2 Phosphatidylglycerol (14-methylpentadecanoyl, iso-C16) ⇌ cardiolipin (14-methyl-pentadecanoyl, iso-C16) + Glycerol  (cytosol)
   Genes: ABZJ_RS09750 or ABZJ_RS16660
   MetaNetX MNXR80561

25. isoheptadecanoyl-cardiolipin synthase, EC 2.7.8.-
   2 Phosphatidylglycerol (15-methyl-hexadecanoyl, iso-C17) ⇌ cardiolipin (15-methyl-hexadecanoyl, iso-C17) + Glycerol  (cytosol)
   Genes: ABZJ_RS16660 or ABZJ_RS09750
   MetaNetX MNXR80556

26. Glycerol Kinase, EC 2.7.1.30
   ATP + Glycerol → ADP + Glycerol 3-phosphate + H+  (cytosol)
   Genes: ABZJ_RS15250
   Rhea 21647; KEGG R00847; MetaNetX MNXR100348

27. glycerol-3-phosphate acyltransferase (C12:0), EC 2.3.1.15
   Dodecanoyl-ACP (n-C12:0ACP) + Glycerol 3-phosphate → 1-acyl-sn-glycerol 3-phosphate(2-) + acyl carrier protein  (cytosol)
   Genes: ABZJ_RS17190
   MetaNetX MNXR55513

28. 1-tetradecanoyl-sn-glycerol 3-phosphate O-acyltransferase (n-C12:0), EC 2.3.1.51
   1-acyl-sn-glycerol 3-phosphate(2-) + Dodecanoyl-ACP (n-C12:0ACP) → acyl carrier protein + 1,2-didodecanoyl-sn-glycerol 3-phosphate  (cytosol)
   Genes: ABZJ_RS16665 or ABZJ_RS15685
   MetaNetX MNXR68311

29. CDP-diacylglycerol synthetase (n-C12:0), EC 2.7.7.41
   CTP + H+ + 1,2-didodecanoyl-sn-glycerol 3-phosphate → CDP-1,2-didodecanoylglycerol + Diphosphate  (cytosol)
   Genes: ABZJ_RS11220
   MetaNetX MNXR68647

30. Phosphatidylglycerol synthase (n-C12:0), EC 2.7.8.5
   CDP-1,2-didodecanoylglycerol + Glycerol 3-phosphate → CMP + H+ + Phosphatidylglycerophosphate (didodecanoyl, n-C12:0)  (cytosol)
   Genes: ABZJ_RS01865
   MetaNetX MNXR69692

31. phosphatidylglycerol phosphate phosphatase (n-C14:0), EC 3.1.3.27
   H2O + Phosphatidylglycerophosphate (didodecanoyl, n-C12:0) → Phosphatidylglycerol (didodecanoyl, n-C12:0) + phosphate  (cytosol)
   Genes: ABZJ_RS18710
   MetaNetX MNXR69680

32. Lysophospholipase L1 (2-acylglycerophosphotidate, n-C12:0), EC 3.1.1.5
   1-acyl-sn-glycerol 3-phosphate(2-) + H2O → laurate + Glycerol 3-phosphate + H+  (cytosol)
   Genes: ABZJ_RS13320 or ABZJ_RS11790 or ABZJ_RS12070 or ABZJ_RS13520
   MetaNetX MNXR3269

33. glycerol-3-phosphate acyltransferase (C14:0), EC 2.3.1.15
   Glycerol 3-phosphate + Myristoyl-ACP (n-C14:0ACP) → 1-tetradecanoyl-sn-glycerol 3-phosphate + acyl carrier protein  (cytosol)
   Genes: ABZJ_RS17190
   MetaNetX MNXR69065

34. 1-tetradecanoyl-sn-glycerol 3-phosphate O-acyltransferase (n-C14:0), EC 2.3.1.51
   1-tetradecanoyl-sn-glycerol 3-phosphate + Myristoyl-ACP (n-C14:0ACP) → acyl carrier protein + 1,2-ditetradecanoyl-sn-glycerol 3-phosphate  (cytosol)
   Genes: ABZJ_RS15685 or ABZJ_RS16665
   MetaNetX MNXR81582

35. Lysophospholipase L1 (2-acylglycerophosphotidate, n-C14:0), EC 3.1.1.5
   1-tetradecanoyl-sn-glycerol 3-phosphate + H2O → Glycerol 3-phosphate + H+ + tetradecanoate (n-C14:0)  (cytosol)
   Genes: ABZJ_RS13520 or ABZJ_RS12070 or ABZJ_RS11790 or ABZJ_RS13320
   MetaNetX MNXR3270

36. glycerol-3-phosphate acyltransferase (C14:1), EC 2.3.1.15
   Glycerol 3-phosphate + cis-tetradec-7-enoyl-[acyl-carrier protein] (n-C14:1) → 1-tetradec-7-enoyl-sn-glycerol 3-phosphate + acyl carrier protein  (cytosol)
   Genes: ABZJ_RS17190
   MetaNetX MNXR69066

37. 1-tetradec-7-enoyl-sn-glycerol 3-phosphate O-acyltransferase (n-C14:1), EC 2.3.1.51
   1-tetradec-7-enoyl-sn-glycerol 3-phosphate + cis-tetradec-7-enoyl-[acyl-carrier protein] (n-C14:1) → acyl carrier protein + 1,2-ditetradec-7-enoyl-sn-glycerol 3-phosphate  (cytosol)
   Genes: ABZJ_RS15685 or ABZJ_RS16665
   MetaNetX MNXR68313

38. CDP-diacylglycerol synthetase (n-C14:1), EC 2.7.7.41
   CTP + H+ + 1,2-ditetradec-7-enoyl-sn-glycerol 3-phosphate → CDP-1,2-ditetradec-7-enoylglycerol + Diphosphate  (cytosol)
   Genes: ABZJ_RS11220
   MetaNetX MNXR68649

39. Phosphatidylglycerol synthase (n-C14:1), EC 2.7.8.5
   CDP-1,2-ditetradec-7-enoylglycerol + Glycerol 3-phosphate → CMP + H+ + Phosphatidylglycerophosphate (ditetradec-7-enoyl, n-C14:1)  (cytosol)
   Genes: ABZJ_RS01865
   MetaNetX MNXR69694

40. phosphatidylglycerol phosphate phosphatase (n-C14:1), EC 3.1.3.27
   H2O + Phosphatidylglycerophosphate (ditetradec-7-enoyl, n-C14:1) → Phosphatidylglycerol (ditetradec-7-enoyl, n-C14:1) + phosphate  (cytosol)
   Genes: ABZJ_RS18710
   MetaNetX MNXR94244

41. Lysophospholipase L1 (2-acylglycerophosphotidate, n-C14:1), EC 3.1.1.5
   1-tetradec-7-enoyl-sn-glycerol 3-phosphate + H2O → Glycerol 3-phosphate + H+ + tetradecenoate (n-C14:1)  (cytosol)
   Genes: ABZJ_RS11790 or ABZJ_RS13320 or ABZJ_RS13520 or ABZJ_RS12070
   MetaNetX MNXR69333

42. glycerol-3-phosphate acyltransferase (C16:0), EC 2.3.1.15
   Glycerol 3-phosphate + Palmitoyl-ACP (n-C16:0ACP) → 1-hexadecanoyl-sn-glycerol 3-phosphate + acyl carrier protein  (cytosol)
   Genes: ABZJ_RS17190
   MetaNetX MNXR69067

43. palmitoyl-1-acylglycerol-3-phosphate O-acyltransferase, EC 2.3.1.51
   1-hexadecanoyl-sn-glycerol 3-phosphate + Palmitoyl-CoA (n-C16:0CoA) → CoA + 1,2-dihexadecanoyl-sn-glycerol 3-phosphate  (cytosol)
   Genes: ABZJ_RS16665 or ABZJ_RS15685
   MetaNetX MNXR94332

44. CDP-diacylglycerol synthetase (n-C16:0), EC 2.7.7.41
   CTP + H+ + 1,2-dihexadecanoyl-sn-glycerol 3-phosphate → CDP-1,2-dihexadecanoylglycerol + Diphosphate  (cytosol)
   Genes: ABZJ_RS11220
   MetaNetX MNXR82153

45. Phosphatidylglycerol synthase (n-C16:0), EC 2.7.8.5
   CDP-1,2-dihexadecanoylglycerol + Glycerol 3-phosphate → CMP + H+ + Phosphatidylglycerophosphate (dihexadecanoyl, n-C16:0)  (cytosol)
   Genes: ABZJ_RS01865
   MetaNetX MNXR69695

46. phosphatidylglycerol phosphate phosphatase (n-C16:0), EC 3.1.3.27
   H2O + Phosphatidylglycerophosphate (dihexadecanoyl, n-C16:0) → Phosphatidylglycerol (dihexadecanoyl, n-C16:0) + phosphate  (cytosol)
   Genes: ABZJ_RS18710
   MetaNetX MNXR69683

47. 1-hexadecanoyl-sn-glycerol 3-phosphate O-acyltransferase (n-C16:0), EC 2.3.1.51
   1-hexadecanoyl-sn-glycerol 3-phosphate + Palmitoyl-ACP (n-C16:0ACP) → acyl carrier protein + 1,2-dihexadecanoyl-sn-glycerol 3-phosphate  (cytosol)
   Genes: ABZJ_RS15685 or ABZJ_RS16665
   MetaNetX MNXR81583

48. Lysophospholipase L1 (2-acylglycerophosphotidate, n-C16:0), EC 3.1.1.5
   1-hexadecanoyl-sn-glycerol 3-phosphate + H2O → Glycerol 3-phosphate + H+ + Hexadecanoate (n-C16:0)  (cytosol)
   Genes: ABZJ_RS13320 or ABZJ_RS11790 or ABZJ_RS12070 or ABZJ_RS13520
   MetaNetX MNXR69334

49. glycerol-3-phosphate acyltransferase (C16:1), EC 2.3.1.15
   Glycerol 3-phosphate + cis-hexadec-9-enoyl-[acyl-carrier protein] (n-C16:1) → 1-hexadec-9-enoyl-sn-glycerol 3-phosphate + acyl carrier protein  (cytosol)
   Genes: ABZJ_RS17190
   MetaNetX MNXR82925

50. 1-hexadec-7-enoyl-sn-glycerol 3-phosphate O-acyltransferase (n-C16:1), EC 2.3.1.51
   1-hexadec-9-enoyl-sn-glycerol 3-phosphate + cis-hexadec-9-enoyl-[acyl-carrier protein] (n-C16:1) → acyl carrier protein + 1,2-dihexadec-9-enoyl-sn-glycerol 3-phosphate  (cytosol)
   Genes: ABZJ_RS16665 or ABZJ_RS15685
   MetaNetX MNXR81585

51. CDP-diacylglycerol synthetase (n-C16:1), EC 2.7.7.41
   CTP + H+ + 1,2-dihexadec-9-enoyl-sn-glycerol 3-phosphate → CDP-1,2-dihexadec-9-enoylglycerol + Diphosphate  (cytosol)
   Genes: ABZJ_RS11220
   MetaNetX MNXR68652

52. Phosphatidylglycerol synthase (n-C16:1), EC 2.7.8.5
   CDP-1,2-dihexadec-9-enoylglycerol + Glycerol 3-phosphate → CMP + H+ + Phosphatidylglycerophosphate (dihexadec-9-enoyl, n-C16:1)  (cytosol)
   Genes: ABZJ_RS01865
   MetaNetX MNXR69697

53. phosphatidylglycerol phosphate phosphatase (n-C16:1), EC 3.1.3.27
   H2O + Phosphatidylglycerophosphate (dihexadec-9-enoyl, n-C16:1) → Phosphatidylglycerol (dihexadec-9-enoyl, n-C16:1) + phosphate  (cytosol)
   Genes: ABZJ_RS18710
   MetaNetX MNXR69685

54. Lysophospholipase L1 (2-acylglycerophosphotidate, n-C16:1), EC 3.1.1.5
   1-hexadec-9-enoyl-sn-glycerol 3-phosphate + H2O → Glycerol 3-phosphate + H+ + Hexadecenoate (n-C16:1)  (cytosol)
   Genes: ABZJ_RS12070 or ABZJ_RS13520 or ABZJ_RS13320 or ABZJ_RS11790
   MetaNetX MNXR80380

55. glycerol-3-phosphate acyltransferase (C18:0), EC 2.3.1.15
   Glycerol 3-phosphate + Octadecanoyl-ACP (n-C18:0ACP) → 1-octadecanoyl-sn-glycerol 3-phosphate + acyl carrier protein  (cytosol)
   Genes: ABZJ_RS17190
   MetaNetX MNXR82926

56. stearoyl-1-acylglycerol-3-phosphate O-acyltransferase, EC 2.3.1.51
   1-octadecanoyl-sn-glycerol 3-phosphate + Stearoyl-CoA (n-C18:0CoA) → CoA + 1,2-dioctadecanoyl-sn-glycerol 3-phosphate  (cytosol)
   Genes: ABZJ_RS16665 or ABZJ_RS15685
   MetaNetX MNXR94334

57. CDP-diacylglycerol synthetase (n-C18:0), EC 2.7.7.41
   CTP + H+ + 1,2-dioctadecanoyl-sn-glycerol 3-phosphate → CDP-1,2-dioctadecanoylglycerol + Diphosphate  (cytosol)
   Genes: ABZJ_RS11220
   MetaNetX MNXR82154

58. Phosphatidylglycerol synthase (n-C18:0), EC 2.7.8.5
   CDP-1,2-dioctadecanoylglycerol + Glycerol 3-phosphate → CMP + H+ + Phosphatidylglycerophosphate (dioctadecanoyl, n-C18:0)  (cytosol)
   Genes: ABZJ_RS01865
   MetaNetX MNXR69698

59. phosphatidylglycerol phosphate phosphatase (n-C18:0), EC 3.1.3.27
   H2O + Phosphatidylglycerophosphate (dioctadecanoyl, n-C18:0) → Phosphatidylglycerol (dioctadecanoyl, n-C18:0) + phosphate  (cytosol)
   Genes: ABZJ_RS18710
   MetaNetX MNXR69686

60. Phosphatidylserine syntase (n-C18:0), EC 2.7.8.8
   CDP-1,2-dioctadecanoylglycerol + L-serine → CMP + H+ + phosphatidylserine (dioctadecanoyl, n-C18:0)  (cytosol)
   MetaNetX MNXR69817

61. Phosphatidylserine decarboxylase (n-C18:0), EC 4.1.1.65
   H+ + phosphatidylserine (dioctadecanoyl, n-C18:0) → CO2 + phosphatidylethanolamine (dioctadecanoyl, n-C18:0)  (cytosol)
   Genes: ABZJ_RS18650
   MetaNetX MNXR69806

62. 1-octadecanoyl-sn-glycerol 3-phosphate O-acyltransferase (n-C18:0), EC 2.3.1.51
   1-octadecanoyl-sn-glycerol 3-phosphate + Octadecanoyl-ACP (n-C18:0ACP) → acyl carrier protein + 1,2-dioctadecanoyl-sn-glycerol 3-phosphate  (cytosol)
   Genes: ABZJ_RS15685 or ABZJ_RS16665
   MetaNetX MNXR81586

63. Lysophospholipase L1 (2-acylglycerophosphotidate, n-C18:0), EC 3.1.1.5
   1-octadecanoyl-sn-glycerol 3-phosphate + H2O → Glycerol 3-phosphate + H+ + octadecanoate (n-C18:0)  (cytosol)
   Genes: ABZJ_RS13520 or ABZJ_RS12070 or ABZJ_RS11790 or ABZJ_RS13320
   MetaNetX MNXR69336

64. glycerol-3-phosphate acyltransferase (C18:1), EC 2.3.1.15
   Glycerol 3-phosphate + cis-octadec-11-enoyl-[acyl-carrier protein] (n-C18:1) → 1-octadec-11-enoyl-sn-glycerol 3-phosphate + acyl carrier protein  (cytosol)
   Genes: ABZJ_RS17190
   MetaNetX MNXR82928

65. 1-octadec-7-enoyl-sn-glycerol 3-phosphate O-acyltransferase (n-C18:1), EC 2.3.1.51
   1-octadec-11-enoyl-sn-glycerol 3-phosphate + cis-octadec-11-enoyl-[acyl-carrier protein] (n-C18:1) → acyl carrier protein + 1,2-dioctadec-11-enoyl-sn-glycerol 3-phosphate  (cytosol)
   Genes: ABZJ_RS16665 or ABZJ_RS15685
   MetaNetX MNXR81588

66. CDP-diacylglycerol synthetase (n-C18:1), EC 2.7.7.41
   CTP + H+ + 1,2-dioctadec-11-enoyl-sn-glycerol 3-phosphate → CDP-1,2-dioctadec-11-enoylglycerol + Diphosphate  (cytosol)
   Genes: ABZJ_RS11220
   MetaNetX MNXR68654

67. Phosphatidylglycerol synthase (n-C18:1), EC 2.7.8.5
   CDP-1,2-dioctadec-11-enoylglycerol + Glycerol 3-phosphate → CMP + H+ + Phosphatidylglycerophosphate (dioctadec-11-enoyl, n-C18:1)  (cytosol)
   Genes: ABZJ_RS01865
   MetaNetX MNXR69699

68. phosphatidylglycerol phosphate phosphatase (n-C18:1), EC 3.1.3.27
   H2O + Phosphatidylglycerophosphate (dioctadec-11-enoyl, n-C18:1) → Phosphatidylglycerol (dioctadec-11-enoyl, n-C18:1) + phosphate  (cytosol)
   Genes: ABZJ_RS18710
   MetaNetX MNXR69687

69. Lysophospholipase L1 (2-acylglycerophosphotidate, n-C18:1), EC 3.1.1.5
   1-octadec-11-enoyl-sn-glycerol 3-phosphate + H2O → Glycerol 3-phosphate + H+ + octadecenoate (n-C18:1)  (cytosol)
   Genes: ABZJ_RS13520 or ABZJ_RS12070 or ABZJ_RS11790 or ABZJ_RS13320
   MetaNetX MNXR69337

70. anteisopentadecanoyl-glycerol-3-phosphate O-acyltransferase, EC 2.3.1.15
   fa4coa,Anteiso-C15:0 CoA Anteisopentadecanoyl-CoA + Glycerol 3-phosphate + H+ → 1-anteisopentadecanoyl-sn-glycerol 3-phosphate (12-methyl-tetradecanoyl, anteiso-C15) + CoA  (cytosol)
   Genes: ABZJ_RS17190
   MetaNetX MNXR28666

71. anteisopentadecanoyl-1-acylglycerol-3-phosphate O-acyltransferase, EC 2.3.1.51
   1-anteisopentadecanoyl-sn-glycerol 3-phosphate (12-methyl-tetradecanoyl, anteiso-C15) + fa4coa,Anteiso-C15:0 CoA Anteisopentadecanoyl-CoA → CoA + H+ + 1,2-dianteisopentadecanoyl-sn-glycerol 3-phosphate (12-methyl-tetradecanoyl, anteiso-C15)  (cytosol)
   Genes: ABZJ_RS15685 or ABZJ_RS16665
   MetaNetX MNXR28675

72. anteisopentadecanoyl-phosphatidate cytidylyltransferase, EC 2.7.7.41
   CTP + H+ + 1,2-dianteisopentadecanoyl-sn-glycerol 3-phosphate (12-methyl-tetradecanoyl, anteiso-C15) → CDP-1,2-dianteisopentadecanoylglycerol (12-methyl-tetradecanoyl, anteiso-C15) + Diphosphate  (cytosol)
   Genes: ABZJ_RS11220
   MetaNetX MNXR80505

73. anteisopentadecanoyl-CDPdiacylglycerolsn-glycerol-3-phosphate 3-phosphatidyltransferase, EC 2.7.8.5
   CDP-1,2-dianteisopentadecanoylglycerol (12-methyl-tetradecanoyl, anteiso-C15) + Glycerol 3-phosphate → CMP + H+ + Phosphatidylglycerophosphate (12-methyl-tetradecanoyl, anteiso-C15)  (cytosol)
   Genes: ABZJ_RS01865
   MetaNetX MNXR28720

74. anteisopentadecanoyl-Phosphatidylglycerophosphate phosphohydrolase, EC 3.1.3.27
   H2O + Phosphatidylglycerophosphate (12-methyl-tetradecanoyl, anteiso-C15) → Phosphatidylglycerol (12-methyl-tetradecanoyl, anteiso-C15) + phosphate  (cytosol)
   Genes: ABZJ_RS18710
   MetaNetX MNXR28726

75. anteisoheptadecanoyl-glycerol-3-phosphate O-acyltransferase, EC 2.3.1.15
   fa12coa,Anteiso-C17:0 CoA Anteisoheptadecanoyl-CoA + Glycerol 3-phosphate → 1-anteisoheptadecanoyl-sn-glycerol 3-phosphate (14-methyl-hexadecanoyl, anteiso-C17) + CoA  (cytosol)
   Genes: ABZJ_RS17190
   MetaNetX MNXR28663

76. anteisoheptadecanoyl-1-acylglycerol-3-phosphate O-acyltransferase, EC 2.3.1.51
   1-anteisoheptadecanoyl-sn-glycerol 3-phosphate (14-methyl-hexadecanoyl, anteiso-C17) + fa12coa,Anteiso-C17:0 CoA Anteisoheptadecanoyl-CoA → CoA + 1,2-dianteisoheptadecanoyl-sn-glycerol 3-phosphate (14-methyl-hexadecanoyl, anteiso-C17)  (cytosol)
   Genes: ABZJ_RS15685 or ABZJ_RS16665
   MetaNetX MNXR28671

77. anteisoheptadecanoyl-phosphatidate cytidylyltransferase, EC 2.7.7.41
   CTP + H+ + 1,2-dianteisoheptadecanoyl-sn-glycerol 3-phosphate (14-methyl-hexadecanoyl, anteiso-C17) → CDP-1,2-dianteisoheptadecanoylglycerol (14-methyl-hexadecanoyl, anteiso-C17) + Diphosphate  (cytosol)
   Genes: ABZJ_RS11220
   MetaNetX MNXR80502

78. anteisoheptadecanoyl-CDPdiacylglycerolsn-glycerol-3-phosphate 3-phosphatidyltransferase, EC 2.7.8.5
   CDP-1,2-dianteisoheptadecanoylglycerol (14-methyl-hexadecanoyl, anteiso-C17) + Glycerol 3-phosphate → CMP + H+ + Phosphatidylglycerophosphate (14-methyl-hexadecanoyl, anteiso-C17)  (cytosol)
   Genes: ABZJ_RS01865
   MetaNetX MNXR28717

79. anteisoheptadecanoyl-Phosphatidylglycerophosphate phosphohydrolase, EC 3.1.3.27
   H2O + Phosphatidylglycerophosphate (14-methyl-hexadecanoyl, anteiso-C17) → Phosphatidylglycerol (14-methyl-hexadecanoyl, anteiso-C17) + phosphate  (cytosol)
   Genes: ABZJ_RS18710
   MetaNetX MNXR28723

80. anteisoheptadecanoyl-CDPdiacylglycerol-serine O-phosphatidyltransferase, EC 2.7.8.8
   CDP-1,2-dianteisoheptadecanoylglycerol (14-methyl-hexadecanoyl, anteiso-C17) + L-serine → CMP + H+ + Phosphatidylserine (14-methyl-hexadecanoyl, anteiso-C17)  (cytosol)
   MetaNetX MNXR28684

81. anteisoheptadecanoyl-phosphatidylserine decarboxylase, EC 4.1.1.65
   H+ + Phosphatidylserine (14-methyl-hexadecanoyl, anteiso-C17) → CO2 + Phosphatidylethanolamine (14-methyl-hexadecanoyl, anteiso-C17)  (cytosol)
   Genes: ABZJ_RS18650
   MetaNetX MNXR28690

82. isotetradecanoyl-glycerol-3-phosphate O-acyltransferase, EC 2.3.1.15
   Glycerol 3-phosphate + H+ + fa1coa,Iso-C14:0 CoA Isotetradecanoyl-CoA → 1-isotetradecanoyl-sn-glycerol 3-phosphate (12-methyl-tridecanoyl, iso-C14) + CoA  (cytosol)
   Genes: ABZJ_RS17190
   MetaNetX MNXR28664

83. isotetradecanoyl-1-acylglycerol-3-phosphate O-acyltransferase, EC 2.3.1.51
   1-isotetradecanoyl-sn-glycerol 3-phosphate (12-methyl-tridecanoyl, iso-C14) + fa1coa,Iso-C14:0 CoA Isotetradecanoyl-CoA → CoA + H+ + 1,2-diisotetradecanoyl-sn-glycerol 3-phosphate (12-methyl-tridecanoyl, iso-C14)  (cytosol)
   Genes: ABZJ_RS16665 or ABZJ_RS15685
   MetaNetX MNXR28673

84. isotetradecanoyl-phosphatidate cytidylyltransferase, EC 2.7.7.41
   CTP + H+ + 1,2-diisotetradecanoyl-sn-glycerol 3-phosphate (12-methyl-tridecanoyl, iso-C14) → CDP-1,2-diisotetradecanoylglycerol (12-methyl-tridecanoyl, iso-C14) + Diphosphate  (cytosol)
   Genes: ABZJ_RS11220
   MetaNetX MNXR80503

85. isotetradecanoyl-CDPdiacylglycerolsn-glycerol-3-phosphate 3-phosphatidyltransferase, EC 2.7.8.5
   CDP-1,2-diisotetradecanoylglycerol (12-methyl-tridecanoyl, iso-C14) + Glycerol 3-phosphate → CMP + H+ + Phosphatidylglycerophosphate (12-methyltridecanoyl, iso-C14)  (cytosol)
   Genes: ABZJ_RS01865
   MetaNetX MNXR28718

86. isotetradecanoyl-Phosphatidylglycerophosphate phosphohydrolase, EC 3.1.3.27
   H2O + Phosphatidylglycerophosphate (12-methyltridecanoyl, iso-C14) → Phosphatidylglycerol (12-methyltridecanoyl, iso-C14) + phosphate  (cytosol)
   Genes: ABZJ_RS18710
   MetaNetX MNXR28724

87. isopentadecanoyl-glycerol-3-phosphate O-acyltransferase, EC 2.3.1.15
   Glycerol 3-phosphate + H+ + fa3coa,Iso-C15:0 CoA Isopentadecanoyl-CoA → 1-isopentadecanoyl-sn-glycerol 3-phosphate (13-methyl-tetradecanoyl, iso-C15) + CoA  (cytosol)
   Genes: ABZJ_RS17190
   MetaNetX MNXR28665

88. isopentadecanoyl-1-acylglycerol-3-phosphate O-acyltransferase, EC 2.3.1.51
   1-isopentadecanoyl-sn-glycerol 3-phosphate (13-methyl-tetradecanoyl, iso-C15) + fa3coa,Iso-C15:0 CoA Isopentadecanoyl-CoA → CoA + H+ + 1,2-diisopentadecanoyl-sn-glycerol 3-phosphate (13-methyl-tetradecanoyl, iso-C15)  (cytosol)
   Genes: ABZJ_RS16665 or ABZJ_RS15685
   MetaNetX MNXR28674

Subsystem: Glycerophospholipid metabolism